One subsystem of Cylindrospermopsis_raciborskii_CS-505_net_KBase_model (jackmeersman/ComputationalBiologyResearch), a genome-scale metabolic model of Cylindrospermopsis raciborskii: 4 reactions and 3 genes.
The model file names no subsystems; reactions are grouped by the subsystem or pathway that their identifiers have in BiGG, VMH, KEGG or MetaCyc, so a group may be only a fragment of its pathway.

1. rxn11610, EC 3.7.1.-
   H2O + 4-Carboxy-2-hydroxymuconate semialdehyde <=> Formate + H+ + 4-Methylene-2-oxoglutarate  (cytosol_0)
   Genes: kb|g.2127.peg.1591 or kb|g.2127.peg.2730

2. 3-oxoadipate:NADP+ oxidoreductase, EC 1.3.1.32
   NADP + 3-Oxoadipate <=> NADPH + H+ + Maleylacetate  (cytosol_0)
   Genes: kb|g.2127.peg.3303

3. 3-oxoadipate:NAD+ oxidoreductase, EC 1.3.1.32
   NAD + 3-Oxoadipate <=> NADH + H+ + Maleylacetate  (cytosol_0)
   Genes: kb|g.2127.peg.3303

4. rxn03873, EC 3.7.1.-, 3.7.1.21
   2 H2O + 6-Ketoxycyclohex-1-ene-1-carboxyl-CoA <=> H+ + 3-Hydroxypimelyl-CoA  (cytosol_0)
   Genes: kb|g.2127.peg.1591 or kb|g.2127.peg.2730

Genes: kb|g.2127.peg.1591, kb|g.2127.peg.2730, kb|g.2127.peg.3303

Subsystem: Benzoate degradation